Path2Models BMID000000141413: Starch and sucrose metabolism
Organism: Francisella tularensis subsp. tularensis TI0902
13 reactions and 11 genes.
The model assigns no subsystems; reactions are grouped by the KEGG pathway of their KEGG reaction, so a group may be only a fragment of its pathway. Arrows are two-way because the pipeline did not curate directions.

- beta-D-fructofuranose 6-phosphate(2-) <-> alpha-D-glucose 6-phosphate(2-) in the intracellular. alpha-D-Glucose 6-phosphate ketol-isomerase (EC 5.3.1.9), encoded by FTV_1257. KEGG R02740.
- alpha-D-glucose 6-phosphate(2-) <-> alpha-D-glucose 1-phosphate(2-) in the intracellular. alpha-D-Glucose 1-phosphate 1,6-phosphomutase (EC 5.4.2.10, 5.4.2.2, 5.4.2.5, 5.4.2.6, 5.4.2.8), encoded by FTV_0384. KEGG R00959.
- H(+) + diphosphate(3-) + UDP-D-glucose(2-) <-> H(+) + UTP (3-) + alpha-D-glucose 1-phosphate(2-) in the intracellular. UTP:alpha-D-glucose-1-phosphate uridylyltransferase (EC 2.7.7.9), encoded by FTV_0715. KEGG R00289.
- linear maltodextrin + alpha-D-glucose 1-phosphate(2-) <-> starch + phosphate in the intracellular. 1,4-alpha-D-Glucan:orthophosphate alpha-D-glucosyltransferase (EC 2.4.1.1), encoded by FTV_0387. KEGG R02111, R06185.
- linear maltodextrin <-> starch in the intracellular. 1,4-alpha-D-Glucan:1,4-alpha-D-glucan 6-alpha-D-(1,4-alpha-D-glucano)-transferase (EC 2.4.1.18), encoded by FTV_0383. KEGG R02110, R06186.
- H(+) + alpha-D-glucose 6-phosphate(2-) + ADP <-> ATP + alpha-D-glucose in the intracellular. ATP:alpha-D-glucose 6-phosphotransferase (EC 2.7.1.1, 2.7.1.2), encoded by FTV_0886 or FTV_1238. KEGG R01786.
- sucrose + H2O <-> beta-D-fructofuranose + alpha-D-glucose in the intracellular. sucrose alpha-glucohydrolase (EC 3.2.1.20, 3.2.1.21, 3.2.1.22, 3.2.1.26, 3.2.1.48), encoded by FTV_1564. KEGG R00802, R06088.
- maltose + H2O <-> 2 alpha-D-glucose in the intracellular. maltose glucohydrolase (EC 3.2.1.20), encoded by FTV_0388. KEGG R00028, R06084.
- H2O + alpha-D-glucose 6-phosphate(2-) <-> phosphate + alpha-D-glucose in the intracellular. alpha-D-Glucose 6-phosphate phosphohydrolase (EC 3.1.3.9), encoded by FTV_0886 or FTV_1238. KEGG R01788.
- H(+) + ADP + beta-D-fructofuranose 6-phosphate(2-) <-> beta-D-fructofuranose + ATP in the intracellular. ATP:D-fructose 6-phosphotransferase (EC 2.7.1.1, 2.7.1.4), encoded by FTV_1273. KEGG R00760, R00867.
- H2O + Sucrose 6-phosphate <-> beta-D-fructofuranose + alpha-D-glucose 6-phosphate(2-) in the intracellular. Sucrose 6-phosphate fructohydrolase (EC 3.2.1.26, 3.2.1.-), encoded by FTV_1564. KEGG R03921.
- maltose <-> D-glucopyranose + linear maltodextrin in the intracellular. 1,4-alpha-D-Glucan:1,4-alpha-D-glucan 4-alpha-D-glycosyltransferase (EC 2.4.1.25), encoded by FTV_0388. KEGG R05196, R06069.
- linear maltodextrin + ADP <-> ADP-D-glucose + linear maltodextrin in the intracellular. ADP-glucose:1,4-alpha-D-glucan 4-alpha-D-glucosyltransferase (EC 2.4.1.21), encoded by FTV_0386. KEGG R02421, R06049.